Model Exported from COBRA Toolbox (LucianaMartins26/DielModels): Glycerophospholipid metabolism
Organism: Arabidopsis thaliana
28 reactions and 23 genes.

- H2O_c + sn-glycero-3-Phosphocholine -> Choline + sn-Glycerol 3-phosphate in the unknownCompartment3. glycerophosphoryl diester phosphodiesterase family protein (EC 3.1.4.2), no gene assigned.
- ATP_c + Choline <-> ADP_c + Choline phosphate in the unknownCompartment3. ATP:choline phosphotransferase (EC 2.7.1.32), no gene assigned.
- CTP_c + Choline phosphate -> CDP-choline + Pyrophosphate_c in the unknownCompartment3. CTP:choline-phosphate cytidylyltransferase (EC 2.7.7.15), encoded by CCT1 [AT2G32260].
- 1,2-Diacyl-sn-glycerol + CDP-choline -> CMP + Phosphatidylcholine in the unknownCompartment3. diacylglycerol cholinephosphotransferase (EC 2.7.8.2), no gene assigned.
- H2O_c + Phosphatidylcholine -> Choline + Phosphatidate in the unknownCompartment3. phospholipase D alpha 2 / PLD alpha 2 (PLDALPHA2) (PLD2) / choline phosphatase 2 (EC 3.1.4.4), encoded by PLDEPSILON [AT1G55180] or PLDBETA1 [AT2G42010] or PLDP2 [AT3G05630] or PLDALPHA1 [AT3G15730] or PLDGAMMA3 [AT4G11840] or PLDGAMMA1 [AT4G11850] or PLDALPHA3 [AT5G25370].
- CTP_c + Phosphatidate -> CDP-diacylglycerol + Pyrophosphate_c in the unknownCompartment3. phosphatidate cytidylyltransferase / CDP-diglyceride synthetase (CDS1) (EC 2.7.7.41), encoded by CDS1 [AT1G62430] or AT4G26770.
- CDP-diacylglycerol + sn-Glycerol 3-phosphate -> CMP + Phosphatidylglycerophosphate in the unknownCompartment3. phosphatidylglycerolphosphate synthase (PGS1) (EC 2.7.8.5), encoded by PGP1 [AT2G39290] or PGPS2 [AT3G55030].
- H2O_c + Phosphatidylglycerophosphate <-> Orthophosphate_c + Phosphatidylglycerol in the unknownCompartment3. Phosphatidylglycerophosphate phosphohydrolase (EC 3.1.3.27), no gene assigned.
- H2O_c + Phosphatidate <-> 1,2-Diacyl-sn-glycerol + Orthophosphate_c in the unknownCompartment3. phosphatidate phosphatase (EC 3.1.3.4), no gene assigned.
- 1,2-Diacyl-sn-glycerol + CDP-ethanolamine -> CMP + Phosphatidylethanolamine in the unknownCompartment3. aminoalcoholphosphotransferase (AAPT1) (EC 2.7.8.1), encoded by AAPT1 [AT1G13560].
- H2O_c + Phosphatidylethanolamine -> Ethanolamine + Phosphatidate in the unknownCompartment3. phospholipase D alpha 2 / PLD alpha 2 (PLDALPHA2) (PLD2) / choline phosphatase 2 (EC 3.1.4.4), encoded by PLDEPSILON [AT1G55180] or PLDBETA1 [AT2G42010] or PLDP2 [AT3G05630] or PLDALPHA1 [AT3G15730] or PLDGAMMA3 [AT4G11840] or PLDGAMMA1 [AT4G11850] or PLDALPHA3 [AT5G25370].
- ATP_c + Ethanolamine -> ADP_c + Ethanolamine phosphate in the unknownCompartment3. ATP:ethanolamine O-phosphotransferase (EC 2.7.1.82), no gene assigned.
- Ethanolamine phosphate + S-Adenosyl-L-methionine -> N-Methylethanolamine phosphate + S-Adenosyl-L-homocysteine in the unknownCompartment3. phosphoethanolamine N-methyltransferase 2, putative (NMT2) (EC 2.1.1.103), no gene assigned.
- N-Methylethanolamine phosphate + S-Adenosyl-L-methionine -> Phosphodimethylethanolamine + S-Adenosyl-L-homocysteine in the unknownCompartment3. phosphoethanolamine N-methyltransferase 2, putative (NMT2) (EC 2.1.1.103), no gene assigned.
- Phosphodimethylethanolamine + S-Adenosyl-L-methionine -> Choline phosphate + S-Adenosyl-L-homocysteine in the unknownCompartment3. phosphoethanolamine N-methyltransferase 2, putative (NMT2) (EC 2.1.1.103), no gene assigned.
- CTP_c + Ethanolamine phosphate -> CDP-ethanolamine + Pyrophosphate_c in the unknownCompartment3. ethanolamine-phosphate cytidylyltransferase, putative / phosphorylethanolamine transferase, putative / CTP:phosphoethanolamine cytidylyltransferase, putative (EC 2.7.7.14), encoded by PECT1 [AT2G38670].
- L-Serine_c + Phosphatidylethanolamine -> Ethanolamine + Phosphatidylserine in the unknownCompartment3. phosphatidyl serine synthase family protein, no gene assigned.
- Phosphatidylserine -> CO2_c + Phosphatidylethanolamine in the unknownCompartment3. phosphatidylserine decarboxylase (EC 4.1.1.65), encoded by PSD1 [AT4G16700].
- 1,2-Diacyl-sn-glycerol + ATP_c -> ADP_c + Phosphatidate in the unknownCompartment3. diacylglycerol kinase (ATDGK1) (EC 2.7.1.107), encoded by DGK1 [AT5G07920] or DGK2 [AT5G63770].
- CDP-diacylglycerol + myo-Inositol -> 1-Phosphatidyl-D-myo-inositol + CMP in the unknownCompartment3. CDP-diacylglycerol--inositol 3-phosphatidyltransferase / phosphatidylinositol synthase (PIS1) (EC 2.7.8.11), encoded by PIS1 [AT1G68000] or PIS2 [AT4G38570].
- L-Serine_c + Phosphatidylcholine -> Choline + Phosphatidylserine in the unknownCompartment3. phosphatidylserine synthase 1 (EC 2.7.8.-), no gene assigned.
- NAD+ + sn-Glycerol 3-phosphate <-> Glycerone phosphate_c + H+_c + NADH in the unknownCompartment3. dihydroxyacetone 3-phosphate reductase (dhaprd) (EC 1.1.1.94), no gene assigned.
- FAD + sn-Glycerol 3-phosphate <-> FADH2 + Glycerone phosphate_c in the unknownCompartment3. glycerol-3-phosphate dehydrogenase, putative (EC 1.1.99.5), encoded by SDP6 [AT3G10370].
- Acylglycerone phosphate + H+_c + NADPH -> 1-Acyl-sn-glycerol 3-phosphate + NADP+ in the unknownCompartment3. short-chain dehydrogenase/reductase family protein (EC 1.1.1.101), encoded by AT5G10050.
- 1-Acyl-sn-glycerol 3-phosphate + Acyl-CoA -> CoA_c + Phosphatidate in the unknownCompartment3. phospholipid/glycerol acyltransferase family protein (EC 2.3.1.51), encoded by ATS2 [AT4G30580].
- Acyl-CoA + sn-Glycerol 3-phosphate -> 1-Acyl-sn-glycerol 3-phosphate + CoA_c in the unknownCompartment3. glycerol-3-phosphate acyltransferase, chloroplast (ATS1) (EC 2.3.1.15), no gene assigned.
- Acyl-CoA + sn-Glycerol 3-phosphate -> 2-Acyl-sn-glycerol 3-phosphate + CoA_c in the unknownCompartment3. branched chain alpha-keto acid dehydrogenase E2 subunit (din3) (EC 2.3.1.-), encoded by CTF7 [AT4G31400].
- H2O_c + sn-glycero-3-Phosphoethanolamine -> Ethanolamine + sn-Glycerol 3-phosphate in the unknownCompartment3. glycerophosphoryl diester phosphodiesterase family protein (EC 3.1.4.2), no gene assigned.